# Microbial metabolism in diverse environments - Lysobacter yananisis (part 2 of 2)
KEGG pathway lya01120
Organism: Lysobacter yananisis (Prokaryotes > Bacteria > other Gammaproteobacteria > Lysobacter)
Derived from the reference map by orthology, which does not show that the pathway is active here.

[Further reactions]
* L-Glutamate <=> 2-Oxoglutarate. L-Glutamate + NAD+ + H2O <=> 2-Oxoglutarate + Ammonia + NADH + H+ (R00243, EC 1.4.1.2). Catalysed by glutamate dehydrogenase: RDV84_18915.
* 2-Oxoglutarate <=> Succinyl-CoA. 2-Oxoglutarate + CoA + NAD+ <=> Succinyl-CoA + CO2 + NADH + H+ (R08549, EC 1.2.1.105). Catalysed by 2-oxoglutarate dehydrogenase E1 component: RDV84_18765; dihydrolipoyl dehydrogenase: lpdA; 2-oxoglutarate dehydrogenase E2 component (dihydrolipoamide succinyltransferase): sucB (RDV84_18760).
* L-Glutamate <=> L-Glutamyl-tRNA(Glu). tRNA(Glu) + L-Glutamate + ATP <=> L-Glutamyl-tRNA(Glu) + Diphosphate + AMP (R05578, EC 6.1.1.17). Catalysed by glutamyl-tRNA synthetase: gltX (RDV84_25340).
* L-Glutamyl-tRNA(Glu) <=> (S)-4-Amino-5-oxopentanoate. L-Glutamyl-tRNA(Glu) + NADPH + H+ <=> (S)-4-Amino-5-oxopentanoate + tRNA(Glu) + NADP+ (R04109, EC 1.2.1.70). Catalysed by glutamyl-tRNA reductase: hemA (RDV84_13850).
* (S)-4-Amino-5-oxopentanoate <=> 5-Aminolevulinate. 5-Aminolevulinate <=> (S)-4-Amino-5-oxopentanoate (R02272, EC 5.4.3.8). Catalysed by glutamate-1-semialdehyde 2,1-aminomutase: hemL (RDV84_02205).
* 5-Aminolevulinate <=> Porphobilinogen. 2 5-Aminolevulinate <=> Porphobilinogen + 2 H2O (R00036, EC 4.2.1.24). Catalysed by porphobilinogen synthase: hemB (RDV84_08440).
* Porphobilinogen <=> Hydroxymethylbilane. 4 Porphobilinogen + H2O <=> Hydroxymethylbilane + 4 Ammonia (R00084, EC 2.5.1.61). Catalysed by hydroxymethylbilane synthase: hemC (RDV84_10415).
* Hydroxymethylbilane <=> Uroporphyrinogen III. Hydroxymethylbilane <=> Uroporphyrinogen III + H2O (R03165, EC 4.2.1.75). Catalysed by uroporphyrinogen-III synthase: RDV84_08230.
* Uroporphyrinogen III <=> Precorrin 2. 2 S-Adenosyl-L-methionine + Uroporphyrinogen III <=> 2 S-Adenosyl-L-homocysteine + Precorrin 2 (R03194, EC 2.1.1.107). Catalysed by uroporphyrin-III C-methyltransferase / precorrin-2 dehydrogenase / sirohydrochlorin ferrochelatase: cysG (RDV84_00615); uroporphyrin-III C-methyltransferase: RDV84_08225.
* Precorrin 2 <=> Sirohydrochlorin. Precorrin 2 + NAD+ <=> Sirohydrochlorin + NADH + H+ (R03947, EC 1.3.1.76). Catalysed by uroporphyrin-III C-methyltransferase / precorrin-2 dehydrogenase / sirohydrochlorin ferrochelatase: cysG.
* Isocitrate <=> Glyoxylate. Isocitrate <=> Succinate + Glyoxylate (R00479, EC 4.1.3.1). Catalysed by isocitrate/methylisocitrate lyase: aceA.
* Isocitrate <=> 2-Oxoglutarate. Isocitrate + NAD+ <=> 2-Oxoglutarate + CO2 + NADH + H+ (R00709, EC 1.1.1.41). Catalysed by isocitrate dehydrogenase (NAD+): RDV84_23995.
* 3-Phospho-D-glycerate <=> 3-Phosphonooxypyruvate. 3-Phospho-D-glycerate + NAD+ <=> 3-Phosphonooxypyruvate + NADH + H+ (R01513, EC 1.1.1.95). Catalysed by D-3-phosphoglycerate dehydrogenase / 2-oxoglutarate reductase: serA (RDV84_25405).
* D-Fructose 6-phosphate <=> D-Fructose 1,6-bisphosphate. Diphosphate + D-Fructose 6-phosphate <=> Orthophosphate + D-Fructose 1,6-bisphosphate (R00764, EC 2.7.1.90). Catalysed by ATP-dependent phosphofructokinase / diphosphate-dependent phosphofructokinase: RDV84_02275.
* D-Ribose 5-phosphate <=> 5-Phospho-alpha-D-ribose 1-diphosphate. ATP + D-Ribose 5-phosphate <=> AMP + 5-Phospho-alpha-D-ribose 1-diphosphate (R01049, EC 2.7.6.1). Catalysed by ribose-phosphate pyrophosphokinase: RDV84_13875.
* Hydrogen sulfide + O-Acetyl-L-serine <=> Acetate + L-Cysteine. O-Acetyl-L-serine + Hydrogen sulfide <=> L-Cysteine + Acetate (R00897, EC 2.5.1.47). Catalysed by cysteine synthase: cysK (RDV84_00620), cysK (RDV84_01680).
* L-Serine <=> 5,10-Methylenetetrahydromethanopterin. L-Serine + 5,6,7,8-Tetrahydromethanopterin <=> 5,10-Methylenetetrahydromethanopterin + Glycine + H2O (R09099, EC 2.1.2.1). Catalysed by glycine hydroxymethyltransferase: glyA.
* 2-Phospho-D-glycerate <=> 3-Phospho-D-glycerate (R01518, EC 5.4.2.12). Catalysed by 2,3-bisphosphoglycerate-independent phosphoglycerate mutase: gpmI (RDV84_05245).
* alpha-D-Glucose 6-phosphate <=> beta-D-Fructose 6-phosphate (R02740, EC 5.3.1.9). Catalysed by glucose-6-phosphate isomerase: pgi.
* Homogentisate <=> 4-Maleylacetoacetate. Homogentisate + Oxygen <=> 4-Maleylacetoacetate (R02519, EC 1.13.11.5). Catalysed by homogentisate 1,2-dioxygenase: hmgA (RDV84_07075), hmgA (RDV84_11545).
* 4-Maleylacetoacetate <=> 4-Fumarylacetoacetate (R03181, EC 5.2.1.2). Catalysed by maleylacetoacetate isomerase: maiA (RDV84_11755).
* 3-Fumarylpyruvate <=> Fumarate + Pyruvate. 3-Fumarylpyruvate + H2O <=> Fumarate + Pyruvate (R01085, EC 3.7.1.20). Catalysed by fumarylpyruvate hydrolase: RDV84_01625.
* S-(Hydroxymethyl)glutathione <=> S-Formylglutathione. S-(Hydroxymethyl)glutathione + NAD+ <=> S-Formylglutathione + NADH + H+ (R06983, EC 1.1.1.284). Catalysed by S-(hydroxymethyl)glutathione dehydrogenase / alcohol dehydrogenase: RDV84_09090.
* S-Formylglutathione <=> Formate. S-Formylglutathione + H2O <=> Formate + Glutathione (R00527, EC 3.1.2.12). Catalysed by S-formylglutathione hydrolase: fghA (RDV84_09100).
* D-Gluconic acid <=> 2-Keto-D-gluconic acid. D-Gluconic acid + NADP+ <=> 2-Keto-D-gluconic acid + NADPH + H+ (R01739, EC 1.1.1.215). Catalysed by glyoxylate/hydroxypyruvate/2-ketogluconate reductase: RDV84_21475.
* L-Aspartate 4-semialdehyde <=> (2S,4S)-4-Hydroxy-2,3,4,5-tetrahydrodipicolinate. L-Aspartate 4-semialdehyde + Pyruvate <=> (2S,4S)-4-Hydroxy-2,3,4,5-tetrahydrodipicolinate + H2O (R10147, EC 4.3.3.7). Catalysed by 4-hydroxy-tetrahydrodipicolinate synthase: RDV84_14390, dapA (RDV84_16655).
* 3-Hydroxypimeloyl-CoA <=> 3-Oxopimeloyl-CoA. 3-Hydroxypimeloyl-CoA + NAD+ <=> 3-Oxopimeloyl-CoA + NADH + H+ (R05305, EC 1.1.1.35). Catalysed by 3-hydroxyacyl-CoA dehydrogenase / enoyl-CoA hydratase / 3-hydroxybutyryl-CoA epimerase: RDV84_23595; 3-hydroxyacyl-CoA dehydrogenase: RDV84_17860.
* 3-Oxopimeloyl-CoA <=> Glutaryl-CoA. 3-Oxopimeloyl-CoA + CoA <=> Glutaryl-CoA + Acetyl-CoA (R05586, EC 2.3.1.16). Catalysed by acetyl-CoA acyltransferase: RDV84_17855.
* Ammonia <=> L-Glutamine. ATP + L-Glutamate + Ammonia <=> ADP + Orthophosphate + L-Glutamine (R00253, EC 6.3.1.2). Catalysed by glutamine synthetase: glnA (RDV84_07760).
* Acrylic acid <=> Acrylamide. Acrylic acid + Ammonia <=> Acrylamide + H2O (R05551, EC 3.5.1.4). Catalysed by amidase: RDV84_14130.
* 3'-Phosphoadenylyl sulfate <=> Adenylyl sulfate. 3'-Phosphoadenylyl sulfate + H2O <=> Adenylyl sulfate + Orthophosphate (R00508, EC 3.1.3.7). Catalysed by 3'(2'), 5'-bisphosphate nucleotidase: cysQ (RDV84_13270).
* Sulfite <=> Sulfate. Sulfite + Quinone + H2O <=> Sulfate + Hydroquinone (R11487, EC 1.8.5.6). Catalysed by sulfite dehydrogenase (quinone) subunit SoeA: RDV84_10440; sulfite dehydrogenase (quinone) subunit SoeB: RDV84_10430; sulfite dehydrogenase (quinone) subunit SoeC: RDV84_10425.
* O-Succinyl-L-homoserine + Hydrogen sulfide <=> L-Homocysteine + Succinate (R01288, EC 2.5.1.48). Catalysed by cystathionine gamma-synthase: RDV84_01080.
* Thiosulfate <=> Sulfite. Thiosulfate + Cyanide ion <=> Sulfite + Thiocyanate (R01931, EC 2.8.1.1). Catalysed by thiosulfate/3-mercaptopyruvate sulfurtransferase: RDV84_16115.
* D-Glucose 1-phosphate <=> UDP-glucose. UTP + D-Glucose 1-phosphate <=> Diphosphate + UDP-glucose (R00289, EC 2.7.7.9). Catalysed by UTP--glucose-1-phosphate uridylyltransferase: galU (RDV84_17830).
* UDP-glucose <=> UDP-glucuronate. UDP-glucose + H2O + 2 NAD+ <=> UDP-glucuronate + 2 NADH + 2 H+ (R00286, EC 1.1.1.22). Catalysed by UDPglucose 6-dehydrogenase: RDV84_18860.
* Ethanol <=> Acetaldehyde. Ethanol + NADP+ <=> Acetaldehyde + NADPH + H+ (R00746, EC 1.1.1.2). Catalysed by alcohol dehydrogenase (NADP+): RDV84_03150.
* Ethanol <=> Acetaldehyde. Ethanol + NAD+ <=> Acetaldehyde + NADH + H+ (R00754, EC 1.1.1.1). Catalysed by S-(hydroxymethyl)glutathione dehydrogenase / alcohol dehydrogenase: RDV84_09090; alcohol dehydrogenase, propanol-preferring: RDV84_04465.
* D-Fructose 1-phosphate <=> Glycerone phosphate. D-Fructose 1-phosphate <=> Glycerone phosphate + D-Glyceraldehyde (R02568, EC 4.1.2.13). Catalysed by fructose-bisphosphate aldolase, class I: RDV84_01695.
* beta-D-Glucose <=> beta-D-Glucose 6-phosphate. ATP + beta-D-Glucose <=> ADP + beta-D-Glucose 6-phosphate (R01600, EC 2.7.1.2). Catalysed by glucokinase: RDV84_07700, glk (RDV84_14490), glk (RDV84_18535).
* alpha-D-Glucose <=> alpha-D-Glucose 6-phosphate. ATP + alpha-D-Glucose <=> ADP + alpha-D-Glucose 6-phosphate (R01786, EC 2.7.1.2). Catalysed by glucokinase: RDV84_07700, glk.
* D-Glucose 1-phosphate <=> alpha-D-Glucose 6-phosphate (R00959, EC 5.4.2.2). Catalysed by phosphomannomutase / phosphoglucomutase: RDV84_05345.
* Butanoyl-CoA <=> Crotonoyl-CoA. Butanoyl-CoA + NAD+ <=> Crotonoyl-CoA + NADH + H+ (R01171, EC 1.3.1.44). Catalysed by enoyl-[acyl-carrier protein] reductase / trans-2-enoyl-CoA reductase (NAD+): RDV84_03760.
* Benzoyl phosphate <=> Benzoate. Benzoyl phosphate + H2O <=> Benzoate + Orthophosphate (R01421, EC 3.6.1.7). Catalysed by acylphosphatase: RDV84_13780.
* Pyridoxamine <=> Pyridoxal. Pyridoxamine + H2O + Oxygen <=> Pyridoxal + Ammonia + Hydrogen peroxide (R01710, EC 1.4.3.5). Catalysed by pyridoxamine 5'-phosphate oxidase: pdxH (RDV84_00950).
* Pyridoxine <=> Pyridoxal. Pyridoxine + Oxygen <=> Pyridoxal + Hydrogen peroxide (R01711, EC 1.4.3.5). Catalysed by pyridoxamine 5'-phosphate oxidase: pdxH.
* L-Homoserine <=> O-Phospho-L-homoserine. ATP + L-Homoserine <=> ADP + O-Phospho-L-homoserine (R01771, EC 2.7.1.39). Catalysed by homoserine kinase: RDV84_02400.
* O-Phospho-L-homoserine <=> L-Threonine. O-Phospho-L-homoserine + H2O <=> L-Threonine + Orthophosphate (R01466, EC 4.2.3.1). Catalysed by threonine synthase: thrC (RDV84_02405).
* L-Homoserine <=> L-Aspartate 4-semialdehyde. L-Homoserine + NAD+ <=> L-Aspartate 4-semialdehyde + NADH + H+ (R01773, EC 1.1.1.3). Catalysed by homoserine dehydrogenase: RDV84_01075; bifunctional aspartokinase / homoserine dehydrogenase 1: thrA.
* L-Homoserine <=> L-Aspartate 4-semialdehyde. L-Homoserine + NADP+ <=> L-Aspartate 4-semialdehyde + NADPH + H+ (R01775, EC 1.1.1.3). Catalysed by homoserine dehydrogenase: RDV84_01075; bifunctional aspartokinase / homoserine dehydrogenase 1: thrA.
* L-Homoserine <=> O-Succinyl-L-homoserine. Succinyl-CoA + L-Homoserine <=> CoA + O-Succinyl-L-homoserine (R01777, EC 2.3.1.46). Catalysed by homoserine O-acetyltransferase/O-succinyltransferase: RDV84_01085, RDV84_18245.
* N-Succinyl-LL-2,6-diaminoheptanedioate <=> LL-2,6-Diaminoheptanedioate. N-Succinyl-LL-2,6-diaminoheptanedioate + H2O <=> Succinate + LL-2,6-Diaminoheptanedioate (R02734, EC 3.5.1.18). Catalysed by succinyl-diaminopimelate desuccinylase: dapE (RDV84_15940).
* LL-2,6-Diaminoheptanedioate <=> meso-2,6-Diaminoheptanedioate (R02735, EC 5.1.1.7). Catalysed by diaminopimelate epimerase: dapF (RDV84_10490).
* meso-2,6-Diaminoheptanedioate <=> L-Lysine. meso-2,6-Diaminoheptanedioate <=> L-Lysine + CO2 (R00451, EC 4.1.1.20). Catalysed by bifunctional diaminopimelate decarboxylase / aspartate kinase: RDV84_14260.
* 3-Hydroxy-3-(4-methylpent-3-en-1-yl)glutaryl-CoA <=> 7-Methyl-3-oxo-6-octenoyl-CoA. 3-Hydroxy-3-(4-methylpent-3-en-1-yl)glutaryl-CoA <=> 7-Methyl-3-oxo-6-octenoyl-CoA + Acetate (R08090, EC 4.1.3.4). Catalysed by hydroxymethylglutaryl-CoA lyase: RDV84_22375.
* 7-Methyl-3-oxo-6-octenoyl-CoA <=> 5-Methylhex-4-enoyl-CoA + Acetyl-CoA. 7-Methyl-3-oxo-6-octenoyl-CoA + CoA <=> 5-Methylhex-4-enoyl-CoA + Acetyl-CoA (R08091, EC 2.3.1.16). Catalysed by acetyl-CoA acyltransferase: RDV84_17855.
* (2E)-5-Methylhexa-2,4-dienoyl-CoA <=> 3-Hydroxy-5-methylhex-4-enoyl-CoA. (2E)-5-Methylhexa-2,4-dienoyl-CoA + H2O <=> 3-Hydroxy-5-methylhex-4-enoyl-CoA (R08093, EC 4.2.1.17). Catalysed by 3-hydroxyacyl-CoA dehydrogenase / enoyl-CoA hydratase / 3-hydroxybutyryl-CoA epimerase: RDV84_23595.
* 3-Hydroxy-5-methylhex-4-enoyl-CoA <=> 5-Methyl-3-oxo-4-hexenoyl-CoA. 3-Hydroxy-5-methylhex-4-enoyl-CoA + NAD+ <=> 5-Methyl-3-oxo-4-hexenoyl-CoA + NADH + H+ (R08094, EC 1.1.1.35). Catalysed by 3-hydroxyacyl-CoA dehydrogenase / enoyl-CoA hydratase / 3-hydroxybutyryl-CoA epimerase: RDV84_23595.
* 5-Methyl-3-oxo-4-hexenoyl-CoA <=> 3-Methylcrotonyl-CoA. 5-Methyl-3-oxo-4-hexenoyl-CoA + CoA <=> 3-Methylcrotonyl-CoA + Acetyl-CoA (R08095, EC 2.3.1.16). Catalysed by acetyl-CoA acyltransferase: RDV84_17855.
* O-Phospho-L-serine <=> 3-Phosphonooxypyruvate. O-Phospho-L-serine + 2-Oxoglutarate <=> 3-Phosphonooxypyruvate + L-Glutamate (R04173, EC 2.6.1.52). Catalysed by phosphoserine aminotransferase: serC (RDV84_17540).
* 2,3,4,5-Tetrahydrodipicolinate <=> (2S,4S)-4-Hydroxy-2,3,4,5-tetrahydrodipicolinate. 2,3,4,5-Tetrahydrodipicolinate + NAD+ + H2O <=> (2S,4S)-4-Hydroxy-2,3,4,5-tetrahydrodipicolinate + NADH + H+ (R04198, EC 1.17.1.8). Catalysed by 4-hydroxy-tetrahydrodipicolinate reductase: dapB (RDV84_21025).
* 2,3,4,5-Tetrahydrodipicolinate <=> (2S,4S)-4-Hydroxy-2,3,4,5-tetrahydrodipicolinate. 2,3,4,5-Tetrahydrodipicolinate + NADP+ + H2O <=> (2S,4S)-4-Hydroxy-2,3,4,5-tetrahydrodipicolinate + NADPH + H+ (R04199, EC 1.17.1.8). Catalysed by 4-hydroxy-tetrahydrodipicolinate reductase: dapB.
* Protoanemonin <=> cis-Acetylacrylate. Protoanemonin + H2O <=> cis-Acetylacrylate (R05510, EC 3.1.1.45). Catalysed by carboxymethylenebutenolidase: RDV84_16855.
* 2,3,4,5-Tetrahydrodipicolinate <=> N-Succinyl-2-L-amino-6-oxoheptanedioate. Succinyl-CoA + 2,3,4,5-Tetrahydrodipicolinate + H2O <=> CoA + N-Succinyl-2-L-amino-6-oxoheptanedioate (R04365, EC 2.3.1.117). Catalysed by 2,3,4,5-tetrahydropyridine-2,6-dicarboxylate N-succinyltransferase: dapD (RDV84_15925).
* N-Succinyl-LL-2,6-diaminoheptanedioate <=> N-Succinyl-2-L-amino-6-oxoheptanedioate. N-Succinyl-LL-2,6-diaminoheptanedioate + 2-Oxoglutarate <=> N-Succinyl-2-L-amino-6-oxoheptanedioate + L-Glutamate (R04475, EC 2.6.1.17). Catalysed by acetylornithine/N-succinyldiaminopimelate aminotransferase: RDV84_02220.
* cis-4-Carboxymethylenebut-2-en-4-olide <=> 2-Maleylacetate. cis-4-Carboxymethylenebut-2-en-4-olide + H2O <=> 2-Maleylacetate (R03893, EC 3.1.1.45). Catalysed by carboxymethylenebutenolidase: RDV84_16855.
* trans-3-Chloro-2-propene-1-ol <=> trans-3-Chloroallyl aldehyde. trans-3-Chloro-2-propene-1-ol + NAD+ <=> trans-3-Chloroallyl aldehyde + NADH + H+ (R05233, EC 1.1.1.1). Catalysed by S-(hydroxymethyl)glutathione dehydrogenase / alcohol dehydrogenase: RDV84_09090; alcohol dehydrogenase, propanol-preferring: RDV84_04465.
* cis-3-Chloro-2-propene-1-ol <=> cis-3-Chloroallyl aldehyde. cis-3-Chloro-2-propene-1-ol + NAD+ <=> cis-3-Chloroallyl aldehyde + NADH + H+ (R05234, EC 1.1.1.1). Catalysed by S-(hydroxymethyl)glutathione dehydrogenase / alcohol dehydrogenase: RDV84_09090; alcohol dehydrogenase, propanol-preferring: RDV84_04465.
* Phenylacetaldehyde <=> Phenylacetic acid. Phenylacetaldehyde + NAD+ + H2O <=> Phenylacetic acid + NADH + H+ (R02536, EC 1.2.1.39). Catalysed by phenylacetaldehyde dehydrogenase: RDV84_07040.
* Benzoylacetyl-CoA <=> Benzoyl-CoA. Benzoylacetyl-CoA + CoA <=> Benzoyl-CoA + Acetyl-CoA (R05506, EC 2.3.1.16). Catalysed by acetyl-CoA acyltransferase: RDV84_17855.
* 3-(3-Hydroxyphenyl)propanoic acid <=> 3-(2,3-Dihydroxyphenyl)propanoate. 3-(3-Hydroxyphenyl)propanoic acid + Oxygen + NADH + H+ <=> 3-(2,3-Dihydroxyphenyl)propanoate + H2O + NAD+ (R06786, EC 1.14.13.127). Catalysed by 3-(3-hydroxy-phenyl)propionate hydroxylase: RDV84_07065.
* Phenylpropanoate <=> cis-3-(Carboxy-ethyl)-3,5-cyclo-hexadiene-1,2-diol. Phenylpropanoate + Oxygen + NADH + H+ <=> cis-3-(Carboxy-ethyl)-3,5-cyclo-hexadiene-1,2-diol + NAD+ (R06782, EC 1.14.12.19). Catalysed by 3-phenylpropionate/trans-cinnamate dioxygenase ferredoxin component: RDV84_00505.
* cis-2-Chloro-4-carboxymethylenebut-2-en-1,4-olide <=> 2-Chloromaleylacetate. cis-2-Chloro-4-carboxymethylenebut-2-en-1,4-olide + H2O <=> 2-Chloromaleylacetate (R05511, EC 3.1.1.45). Catalysed by carboxymethylenebutenolidase: RDV84_16855.
* trans-4-Carboxymethylenebut-2-en-4-olide <=> 2-Maleylacetate. trans-4-Carboxymethylenebut-2-en-4-olide + H2O <=> 2-Maleylacetate (R06838, EC 3.1.1.45). Catalysed by carboxymethylenebutenolidase: RDV84_16855.
* 2,5-Dichloro-carboxymethylenebut-2-en-4-olide <=> 2,5-Dichloro-4-oxohex-2-enedioate. 2,5-Dichloro-carboxymethylenebut-2-en-4-olide + H2O <=> 2,5-Dichloro-4-oxohex-2-enedioate (R06835, EC 3.1.1.45). Catalysed by carboxymethylenebutenolidase: RDV84_16855.
* 4-Hydroxyphenacyl alcohol <=> 4-Hydroxybenzoate. 4-Hydroxyphenacyl alcohol + Oxygen <=> 4-Hydroxybenzoate + Formate (R01305, EC 1.13.11.41). Catalysed by 2,4'-dihydroxyacetophenone dioxygenase: RDV84_08895.
* 1-Hydroxymethylnaphthalene <=> 1-Naphthaldehyde. 1-Hydroxymethylnaphthalene + NAD+ <=> 1-Naphthaldehyde + NADH + H+ (R06917, EC 1.1.1.1). Catalysed by S-(hydroxymethyl)glutathione dehydrogenase / alcohol dehydrogenase: RDV84_09090; alcohol dehydrogenase, propanol-preferring: RDV84_04465.
* (2-Naphthyl)methanol <=> 2-Naphthaldehyde. (2-Naphthyl)methanol + NAD+ <=> 2-Naphthaldehyde + NADH + H+ (R06927, EC 1.1.1.1). Catalysed by S-(hydroxymethyl)glutathione dehydrogenase / alcohol dehydrogenase: RDV84_09090; alcohol dehydrogenase, propanol-preferring: RDV84_04465.
* 2-Phenylacetamide <=> Phenylacetic acid. 2-Phenylacetamide + H2O <=> Phenylacetic acid + Ammonia (R02540, EC 3.5.1.4). Catalysed by amidase: RDV84_14130.
* Benzamide <=> Benzoate. Benzamide + H2O <=> Benzoate + Ammonia (R05590, EC 3.5.1.4). Catalysed by amidase: RDV84_14130.
* Trinitrotoluene <=> 4-Hydroxylamino-2,6-dinitrotoluene. Trinitrotoluene + 2 NADPH + 2 H+ <=> 4-Hydroxylamino-2,6-dinitrotoluene + 2 NADP+ + H2O (R08014, EC 1.-.-.-). Catalysed by N-ethylmaleimide reductase: RDV84_06860.
* Trinitrotoluene <=> 4-Hydroxylamino-2,6-dinitrotoluene. Trinitrotoluene + 2 NADH + 2 H+ <=> 4-Hydroxylamino-2,6-dinitrotoluene + 2 NAD+ + H2O (R08017, EC 1.-.-.-). Catalysed by N-ethylmaleimide reductase: RDV84_06860.
* Trinitrotoluene <=> 2-Hydroxylamino-4,6-dinitrotoluene. Trinitrotoluene + 2 NADH + 2 H+ <=> 2-Hydroxylamino-4,6-dinitrotoluene + 2 NAD+ + H2O (R08042, EC 1.-.-.-). Catalysed by N-ethylmaleimide reductase: RDV84_06860.
* Links (R)-(+)-Citronellal and Citronellate. (R)-(+)-Citronellal + NAD+ + H2O <=> Citronellate + NADH + H+ (R08087, EC 1.2.1.-). Catalysed by citronellol/citronellal dehydrogenase: RDV84_02240.
* Links (S)-(-)-Citronellal and Citronellate. (S)-(-)-Citronellal + NAD+ + H2O <=> Citronellate + NADH + H+ (R08096, EC 1.2.1.-). Catalysed by citronellol/citronellal dehydrogenase: RDV84_02240.
* 5-Fluoromuconolactone <=> 2-Maleylacetate. 5-Fluoromuconolactone + H2O <=> 2-Maleylacetate + Hydrofluoric acid (R08120, EC 3.1.1.45). Catalysed by carboxymethylenebutenolidase: RDV84_16855.
* 4-Fluoromuconolactone <=> 2-Maleylacetate. 4-Fluoromuconolactone + H2O <=> 2-Maleylacetate + Hydrofluoric acid (R08121, EC 3.1.1.45). Catalysed by carboxymethylenebutenolidase: RDV84_16855.
* 2,3,5-Trichlorodienelactone <=> 2,3,5-Trichloromaleylacetate. 2,3,5-Trichlorodienelactone + H2O <=> 2,3,5-Trichloromaleylacetate (R09136, EC 3.1.1.45). Catalysed by carboxymethylenebutenolidase: RDV84_16855.
* 3-Chloro-2-methyldienelactone <=> 3-Chloro-2-methylmaleylacetate. 3-Chloro-2-methyldienelactone + H2O <=> 3-Chloro-2-methylmaleylacetate (R09220, EC 3.1.1.45). Catalysed by carboxymethylenebutenolidase: RDV84_16855.
* 2-Chloro-5-methyl-cis-dienelactone <=> 2-Chloro-5-methylmaleylacetate. 2-Chloro-5-methyl-cis-dienelactone + H2O <=> 2-Chloro-5-methylmaleylacetate (R09222, EC 3.1.1.45). Catalysed by carboxymethylenebutenolidase: RDV84_16855.
* Links beta-Citronellol and (R)-(+)-Citronellal. beta-Citronellol + NAD+ <=> (R)-(+)-Citronellal + NADH + H+ (R10125, EC 1.1.1.-). Catalysed by citronellol/citronellal dehydrogenase: RDV84_02240.
* Links (-)-Citronellol and (S)-(-)-Citronellal. (-)-Citronellol + NAD+ <=> (S)-(-)-Citronellal + NADH + H+ (R10126, EC 1.1.1.-). Catalysed by citronellol/citronellal dehydrogenase: RDV84_02240.
* 2-Aminoethylphosphonate <=> Phosphonoacetaldehyde. 2-Aminoethylphosphonate + Oxygen + H2O <=> Phosphonoacetaldehyde + Ammonia + Hydrogen peroxide (R13389, EC 1.5.3.27). Catalysed by 2-(methylaminoethyl)phosphonate oxidase: RDV84_00705.
* 3,24-Dioxocholest-4-en-26-oyl-CoA <=> 3-Oxochol-4-en-24-oyl-CoA. 3,24-Dioxocholest-4-en-26-oyl-CoA + CoA <=> 3-Oxochol-4-en-24-oyl-CoA + Propanoyl-CoA (R13467, EC 2.3.1.16). Catalysed by acetyl-CoA acyltransferase: RDV84_17855.
* 3,22-Dioxochol-4-en-24-oyl-CoA <=> 3-Oxopregnene-20-carboxyl-CoA. 3,22-Dioxochol-4-en-24-oyl-CoA + CoA <=> 3-Oxopregnene-20-carboxyl-CoA + Acetyl-CoA (R13471, EC 2.3.1.16). Catalysed by acetyl-CoA acyltransferase: RDV84_17855.
* 3-[(3aS,4S,5R,7aS)-5-Hydroxy-7a-methyl-1-oxooctahydro-1H-inden-4-yl]-3-oxopropanoyl-CoA <=> (3aS,4S,5R,7aS)-5-Hydroxy-7a-methyl-1-oxooctahydro-1H-indene-4-carboxyl-CoA + Acetyl-CoA. 3-[(3aS,4S,5R,7aS)-5-Hydroxy-7a-methyl-1-oxooctahydro-1H-inden-4-yl]-3-oxopropanoyl-CoA + CoA <=> (3aS,4S,5R,7aS)-5-Hydroxy-7a-methyl-1-oxooctahydro-1H-indene-4-carboxyl-CoA + Acetyl-CoA (R13479, EC 2.3.1.16). Catalysed by acetyl-CoA acyltransferase: RDV84_17855.
* 9-Carboxy-6-methyl-3,7-dioxononanoyl-CoA <=> 7-Carboxy-4-methyl-5-oxoheptanoyl-CoA. 9-Carboxy-6-methyl-3,7-dioxononanoyl-CoA + CoA <=> 7-Carboxy-4-methyl-5-oxoheptanoyl-CoA + Acetyl-CoA (R13483, EC 2.3.1.16). Catalysed by acetyl-CoA acyltransferase: RDV84_17855.

[Modules complete in this genome]
* Pentose phosphate pathway (Pentose phosphate cycle) (M00004)
* Pentose phosphate pathway, oxidative phase, glucose-6P => ribulose-5P (M00006)
* Pentose phosphate pathway, non-oxidative phase, fructose-6P => ribose-5P (M00007)
* Entner-Doudoroff pathway, glucose-6P => glyceraldehyde-3P + pyruvate (M00008)
* Assimilatory sulfate reduction, sulfate => H2S (M00176)
* CAM (Crassulacean acid metabolism), dark (M00168)
* Methylcitrate cycle (M00982)

[Related pathways]
* Glycolysis / Gluconeogenesis; Citrate cycle (TCA cycle); Pentose phosphate pathway; Fructose and mannose metabolism; Ascorbate and aldarate metabolism; Purine metabolism; Glycine, serine and threonine metabolism; Lysine biosynthesis; Lysine degradation; Tyrosine metabolism; Phenylalanine metabolism; Chlorocyclohexane and chlorobenzene degradation; Benzoate degradation; Fluorobenzoate degradation; Inositol phosphate metabolism; Pyruvate metabolism; Xylene degradation; Toluene degradation; Chloroalkane and chloroalkene degradation; Naphthalene degradation; Aminobenzoate degradation; Glyoxylate and dicarboxylate metabolism; Nitrotoluene degradation; Styrene degradation; Methane metabolism; Carbon fixation by Calvin cycle; Other carbon fixation pathways; Vitamin B6 metabolism; Nicotinate and nicotinamide metabolism; Pinene, camphor and geraniol degradation; Nitrogen metabolism; Sulfur metabolism; Caprolactam degradation
